AGORA2 Bacillus cereus VD118: Nucleotide sugar metabolism
Organism: Bacillus cereus VD118
5 reactions and 10 genes.

reaction | equation | compartment | EC | gene rule | PMID
DDOGE: CDP-3,6-dideoxy-D-glucose 2-epimerase | CDP-3,6-dideoxy-D-glucose <=> CDP-3,6-dideoxy-D-mannose | cytosol | - | WP_016106630.1 or IIQ_RS26850 | -
G1PAT: ADP:glucose-1-phosphate adenylyltransferase | ADP + D-Glucose 1-phosphate + H+ <=> ADP alpha-D-glucoside(2-) + phosphate | cytosol | - | WP_016104294.1 | -
G1PTT: Glucose-1-Phosphate Thymidylyltransferase | dTTP + D-Glucose 1-phosphate + H+ => dTDP-glucose(2-) + Diphosphate | cytosol | 2.7.7.24 | IIQ_RS07080 | -
TDPGDH: DTDPglucose 4, 6-Dehydratase | dTDP-glucose(2-) => dTDP-4-dehydro-6-deoxy-alpha-D-glucose(2-) + H2O | cytosol | 4.2.1.46 | IIQ_RS13110 or IIQ_RS01880 or IIQ_RS07090 or WP_016104188.1 | -
R5PPT: ATP:D-ribose-5-phosphate 1-phosphotransferase | ATP + alpha-D-Ribose 5-phosphate <=> ADP + H+ + D-Ribose 1,5-bisphosphate | cytosol | - | IIQ_RS27540 or WP_002016305.1 | -

Genes: WP_016106630.1, IIQ_RS26850, WP_016104294.1, IIQ_RS07080, IIQ_RS27540, WP_002016305.1, IIQ_RS13110, IIQ_RS01880, IIQ_RS07090, WP_016104188.1